# RNA degradation - Shigella flexneri 2003036
KEGG pathway sfn03018
Organism: Shigella flexneri 2003036 (Prokaryotes > Bacteria > Enterobacteria > Shigella)
Genes are placed on KEGG's reference pathway by orthology. The organism may not use every step.
Class: Genetic Information Processing > Folding, sorting and degradation

The correct processing, quality control and turnover of cellular RNA molecules are critical to many aspects in the expression of genetic information. In eukaryotes, two major pathways of mRNA decay exist and both pathways are initiated by poly(A) shortening of the mRNA. In the 5' to 3' pathway, this is followed by decapping which then permits the 5' to 3' exonucleolytic degradation of transcripts. In the 3' to 5' pathway, the exosome, a large multisubunit complex, plays a key role. The exosome exists in archaeal cells, too. In bacteria, endoribonuclease E, a key enzyme involved in RNA decay and processing, organizes a protein complex called degradosome. RNase E or R interacts with the phosphate-dependent exoribonuclease polynucleotide phosphorylase, DEAD-box helicases, and additional factors in the RNA-degrading complex.

## Genes
  SFy_5710: 6-phosphofructokinase 1 [K00850; EC 2.7.1.11]
  SFy_3621: polyphosphate kinase [K00937; EC 2.7.4.1]
  SFy_4579: polyribonucleotide nucleotidyltransferase [K00962; EC 2.7.7.8]
  SFy_0176: poly(A) polymerase [K00970; EC 2.7.7.19]
  SFy_3978: Enolase [K01689; EC 4.2.1.11]
  SFy_5508: transcription termination factor Rho [K03628]
  SFy_5565: ATP-dependent DNA helicase RecQ [K03654; EC 5.6.2.4]
  SFy_6208: host factor-I protein [K03666]
  SFy_5506: ATP-dependent RNA helicase RhlB [K03732; EC 5.6.2.7]
  SFy_0018: Chaperone protein DnaK [K04043]
  SFy_6166: 60 kDa chaperonin [K04077; EC 5.6.1.7]
  SFy_4574: ATP-dependent RNA helicase DeaD [K05592; EC 5.6.2.7]
  SFy_1572: ribonuclease E [K08300; EC 3.1.26.12]
  SFy_4047: putative (di)nucleoside polyphosphate hydrolase [K08311; EC 3.6.1.-]
  SFy_1014: ATP-dependent RNA helicase RhlE [K11927; EC 5.6.2.7]
  SFy_6217: ribonuclease R [K12573; EC 3.1.13.1]
